Benzoxazinoid biosynthesis in Flexistipes sinusarabici (strain DSM 4947 / MAS 10)
Subsystem of Path2Models BMID000000140338, a genome-scale metabolic model of Flexistipes sinusarabici (strain DSM 4947 / MAS 10). It holds 1 reaction and 1 gene.
The model assigns no subsystems; reactions are grouped by the KEGG pathway of their KEGG reaction, so a group may be only a fragment of its pathway. Arrows are two-way because the pipeline did not curate directions.

1. (1S,2R)-1-C-(indol-3-yl)glycerol 3-phosphate D-glyceraldehyde-3-phosphate-lyase (MNXR5141_i), EC 4.1.2.8, 4.2.1.20
   indole + D-glyceraldehyde 3-phosphate ⇌ (1S,2R)-1-C-(indol-3-yl)glycerol 3-phosphate(2-)  (intracellular)
   Genes: Flexsi_2023